Proteasome - Kitasatospora sp. NA04385
KEGG pathway kis03050
Organism: Kitasatospora sp. NA04385 (Prokaryotes > Bacteria > Actinomycetota > Kitasatospora)
Genes are placed on KEGG's reference pathway by orthology. The organism may not use every step.
Only part of this genome's gene assignments is listed here.
Class: Genetic Information Processing > Folding, sorting and degradation

[Genes]
prcA (HUT16_31435): proteasome subunit alpha [K03432; EC 3.4.25.1]
prcB (HUT16_31430): proteasome subunit beta [K03433; EC 3.4.25.1]
arc (HUT16_31415): proteasome-associated ATPase [K13527]
